Xenobiotics metabolism in Streptococcus mutans 2ST1
Subsystem of AGORA2 Streptococcus mutans 2ST1, a genome-scale metabolic model of Streptococcus mutans 2ST1, version 2.01. It holds 27 reactions and 17 genes.

- Aldophosphamide + H+ + NADH <-> Alcophosphamide + NAD+ in the cytosol. alcophosphamide:NAD+ oxidoreductase, encoded by SMU29_RS03845 or SMU29_RS01070.
- H2O + NAD+ + o-Formylbenzoic acid <-> 2 H+ + NADH + Phthalate in the cytosol. 2-carboxybenzaldehyde dehydrogenase, encoded by SMU29_RS04330 or I6L88_RS04405 [WP_002263802.1].
- cis-3-Chloro-2-propene-1-ol + NAD+ <-> cis-3-Chloroallyl aldehyde + H+ + NADH in the cytosol. cis-3-Chloro-2-propene-1-ol:NAD+ oxidoreductase, encoded by SMU29_RS01070 or SMU29_RS03845.
- Cyclopropylmelamine + H2O + H+ <-> N-Cyclopropylammeline + Ammonium in the cytosol. Cyromazine hydrolase, encoded by SMU29_RS01190.
- N-Cyclopropylammeline + H2O + H+ <-> N-Cyclopropylammelide + Ammonium in the cytosol. N-Cyclopropylammeline Hydrolase, encoded by SMU29_RS01190.
- N-Cyclopropylammelide + H2O + H+ <-> Cyanuric acid + Cyclopropylamine in the cytosol. N-Cyclopropylammelide Hydrolase, encoded by SMU29_RS01190.
- Dichloromethane + H2O <-> 2 Hydrochloric Acid + formaldehyde in the cytosol. Dichloromethane chloride-lyase (chloride-hydrolysing), encoded by SMU29_RS02780 or I6L88_RS04170 [WP_002265026.1].
- formaldehyde + Mycothiol + NAD+ <-> H+ + NADH + S-Formylmycothiol in the cytosol. formaldehyde:NAD+ oxidoreductase (mycothiol-formylating), encoded by SMU29_RS04330 or I6L88_RS04405 [WP_002263802.1].
- 5-Deoxy-5-fluorocytidine + H2O + H+ <-> 5-Deoxy-5-fluorouridine + Ammonium in the cytosol. 5-deoxy-5-fluorocytidine aminohydrolase, encoded by SMU29_RS01610.
- N-Formimino-L-aspartate <-> H2O + Imidazolone acetate in the cytosol. N-Formimino-L-aspartate hydroxylase, encoded by SMU29_RS00365.
- 5-Fluorouracil + H+ + 5-Phospho-alpha-D-ribose 1-diphosphate <-> 5-Fluorouridine monophosphate + Diphosphate in the cytosol. 5-fluorouridine monophosphate:diphosphate phospho-alpha-D-ribosyl-transferase, encoded by SMU29_RS05980 or WP_002273746.1.
- epsilon-Caprolactam + H2O <-> 6-Aminohexanoate in the cytosol. 2-Hydroxy-cyclohexan-1-one amidohydrolase, encoded by SMU29_RS00365.
- Chloral Hydrate + H+ + NADH -> Trichloroethanol + H2O + NAD+ in the cytosol. Trichloroethanol:NAD+ Oxidoreductase (EC 1.1.1.1), encoded by SMU29_RS01070 or SMU29_RS03845.
- 2-Hydroxy-4-hydroxymethyl-benzaldehyde + H2O + NAD+ <-> 4-Hydroxymethylsalicylate + 2 H+ + NADH in the cytosol. 4-Hydroxymethylsalicylaldehyde: NAD+ Oxidoreductase, encoded by SMU29_RS04330 or I6L88_RS04405 [WP_002263802.1].
- 1-Hydroxy-2-naphthaldehyde + H2O + NAD+ <-> 1-Hydroxy-2-naphthoate + 2 H+ + NADH in the cytosol. 1-Hydroxy-2-naphthaldehyde: NAD+ Oxidoreductase, encoded by SMU29_RS04330 or I6L88_RS04405 [WP_002263802.1].
- 6-Oxo-2-hydroxycyclohexane-1-carboxyl-CoA + H2O <-> 3-Hydroxypimelyl-CoA + H+ in the cytosol. 2-hydroxy-6-oxocyclohexane-1-carbonyl-CoA hydrolase (decyclizing), encoded by SMU29_RS02070 or WP_002265175.1.
- 4-Hydroxy-5-phenyltetrahydro-1,3-oxazin-2-one + NAD+ <-> 5-Phenyl-1,3-oxazinane-2,4-dione + H+ + NADH in the cytosol. 4-hydroxy-5-phenyltetrahydro-1,3-oxazin-2-one:NAD+ oxidoreductase, encoded by SMU29_RS01070 or SMU29_RS03845.
- 3-Isopropylbut-3-enoyl-CoA + H2O <-> 3-Isopropylbut-3-enoic acid + CoA + 2 H+ in the cytosol. 3-Isopropylbut-3-enoyl-CoA thioesterase, encoded by WP_002265175.1 or SMU29_RS02070.
- 2-Oxocyclohexane-1-carbonyl-CoA + H2O <-> 2 H+ + Pimeloyl-CoA in the cytosol. 2-Ketocyclohexane-1-carboxyl-CoA Hydrolase, encoded by SMU29_RS02070 or WP_002265175.1.
- ATP + Deoxy-5-methylcytidylate <-> 5-Methyldeoxycytidine diphosphate + ADP in the cytosol. ATP:5-methyldeoxycytidine-5-phosphate phosphotransferase, encoded by pyrH [WP_002265266.1].
- H2O + 2-Hydroxy-3-methylbenzaldehyde + NAD+ <-> 3-Methylsalicylate + 2 H+ + NADH in the cytosol. 3-Methylsalicylaldehyde: NAD+ Oxidoreductase, encoded by I6L88_RS04405 [WP_002263802.1] or SMU29_RS04330.
- 1-Naphthaldehyde + H2O + NAD+ <-> alpha-Naphthoic acid + 2 H+ + NADH in the cytosol. 1-Naphthaldehyde: NAD+ Oxidoreductase, encoded by SMU29_RS04330 or I6L88_RS04405 [WP_002263802.1].
- 2-Naphthaldehyde + H2O + NAD+ <-> beta-Naphthoic acid + 2 H+ + NADH in the cytosol. 2-Naphthaldehyde: NAD+ Oxidoreductase, encoded by I6L88_RS04405 [WP_002263802.1] or SMU29_RS04330.
- 2-Phenyl-1,3-propanediol monocarbamate + NAD+ <-> 3-Carbamoyl-2-phenylpropionaldehyde + H+ + NADH in the cytosol. 2-phenyl-1,3-propanediol monocarbamate:NAD+ oxidoreductase, encoded by SMU29_RS03845 or SMU29_RS01070.
- NAD+ + trans-3-Chloro-2-propene-1-ol <-> H+ + NADH + trans-3-Chloroallyl aldehyde in the cytosol. trans-3-Chloro-2-propene-1-ol:NAD+ oxidoreductase, encoded by SMU29_RS01070 or SMU29_RS03845.
- 6-Thioinosine 5-monophosphate + H2O + NAD+ <-> 6-Thioxanthine 5-monophosphate + H+ + NADH in the cytosol. 6-thioinosine 5-monophosphate:NAD+ oxidoreductase, encoded by WP_002262457.1.
- ATP + Viomycin <-> ADP + H+ + O-Phosphoviomycin in the cytosol. ATP:viomycin O-phosphotransferase, encoded by I6L88_RS02015 [WP_002262954.1] or SMU29_RS07255.